One subsystem of AGORA2 Streptococcus agalactiae FSL S3 023, a genome-scale metabolic model of Streptococcus agalactiae FSL S3 023, version 2.01: 5 reactions and 10 genes.

- S-Alkyl-L-cysteine S-oxide <-> 2-aminoacrylic acid + Alkyl sulfenate in the cytosol. S-Alkyl-L-cysteine S-oxide alkyl-sulfenate-lyase, encoded by SAG0036_RS114115 or WP_000568324.1.
- 2 Aryl thiol + Hydroperoxide <-> H2O + alcohol + Oxidized thiol-containing reductant (R-S-S-R) in the cytosol. thiol-containing-reductant:hydroperoxide oxidoreductase, encoded by ahpC.
- Acetoacetate + Coenzyme M + NADP+ <-> CO2 + NADPH + 2-(2-Oxopropylthio)ethanesulfonate in the cytosol. 2-mercaptoethanesulfonate,acetoacetate:NADP+ oxidoreductase, encoded by WP_000272353.1.
- H+ + NADPH + Oxidized thioredoxin <-> NADP+ + Reduced thioredoxin in the cytosol. Thioredoxin reductase (EC 1.8.1.9), encoded by SAG0036_RS116975 or SAG0036_RS114500.
- 2 Reduced glutathione + thiosulfate(2-) <-> Oxidized glutathione + Hydrogen sulfide + Sulfite in the cytosol. Thiosulfate thiol sulfurtransferase, encoded by SAG0036_RS111420 or WP_000173341.1 or WP_000863499.1 or WP_000639602.1.

Genes: SAG0036_RS114115, WP_000568324.1, ahpC, WP_000272353.1, SAG0036_RS116975, SAG0036_RS114500, SAG0036_RS111420, WP_000173341.1, WP_000863499.1, WP_000639602.1

Subsystem: Sulfur metabolism